bin11.fa_assembly.RAST.mdl (vicru93/Community-scale-metabolic-modelling-in-AD): Fatty acid biosynthesis
Organism: an organism or community that the file does not name
4 reactions and 1 gene.
The model file names no subsystems; reactions are grouped by the subsystem or pathway that their identifiers have in BiGG, VMH, KEGG or MetaCyc, so a group may be only a fragment of its pathway.

1. Acetyl-CoA:carbon-dioxide ligase (ADP-forming) (rxn00533_c0), EC 6.4.1.2
   ATP + Acetyl-CoA + H2CO3 => ADP + Phosphate + H+ + Malonyl-CoA  (cytosol)
   Genes: bin11.fa_assembly.RAST.CDS.359 or bin11.fa_assembly.RAST.CDS.359

2. Malonyl-CoA:[acyl-carrier-protein] S-malonyltransferase (rxn05465_c0), EC 2.3.1.85, 2.3.1.39, 2.3.1.86
   H+ + Malonyl-CoA + ACP => CoA + Malonyl-acyl-carrierprotein-  (cytosol)

3. fatty-acyl-ACP synthase (n-C12:0ACP), mitochondrial (rxn09439_c0)
   Decanoyl-ACP + 2 NADPH + 2 H+ + Malonyl-acyl-carrierprotein- => H2O + 2 NADP + CO2 + Dodecanoyl-ACP + ACP  (cytosol)

4. fatty-acyl-ACP synthase (n-C10:0ACP), mitochondrial (rxn09442_c0)
   2 NADPH + 2 H+ + Octanoyl-ACP + Malonyl-acyl-carrierprotein- => H2O + 2 NADP + CO2 + Decanoyl-ACP + ACP  (cytosol)